Aflatoxin biosynthesis in Chlamydia trachomatis L2b/8200/07
Subsystem of Path2Models BMID000000142329, a genome-scale metabolic model of Chlamydia trachomatis L2b/8200/07. It holds 1 reaction and 4 genes.
The model assigns no subsystems; reactions are grouped by the KEGG pathway of their KEGG reaction, so a group may be only a fragment of its pathway. Arrows are two-way because the pipeline did not curate directions.

1. Acetyl-CoA:carbon-dioxide ligase (ADP-forming), EC 6.4.1.2
   H(+) + malonyl-CoA(5-) + ADP + phosphate <-> acetyl-CoA(4-) + ATP + bicarbonate  (intracellular)
   Genes: L2B8200_00125 or L2B8200_00126 or L2B8200_00270 or L2B8200_00298

Genes: L2B8200_00125, L2B8200_00126, L2B8200_00270, L2B8200_00298